Lysine degradation - Rhodococcus sp. WMMA185
KEGG pathway rhw00310
Organism: Rhodococcus sp. WMMA185 (Prokaryotes > Bacteria > Actinomycetota > Rhodococcus)
Projected from a reference pathway through KEGG orthologs, so not all of it need apply to this organism.
Class: Metabolism > Amino acid metabolism

## Reactions
* 5-Oxopentanoate <=> Glutarate. 5-Oxopentanoate + NAD+ + H2O <=> Glutarate + NADH + H+ (R02401, EC 1.2.1.20). Catalysed by succinate-semialdehyde dehydrogenase / glutarate-semialdehyde dehydrogenase: BFN03_17495, BFN03_15180, BFN03_03310.
* Glutaryl-CoA => Crotonoyl-CoA. Glutaryl-CoA + Electron-transferring flavoprotein <=> Crotonoyl-CoA + Reduced electron-transferring flavoprotein + CO2 (R02488, EC 1.3.8.6). Catalysed by glutaryl-CoA dehydrogenase: BFN03_00390.
* Crotonoyl-CoA => (S)-3-Hydroxybutanoyl-CoA. (S)-3-Hydroxybutanoyl-CoA <=> Crotonoyl-CoA + H2O (R03026, EC 4.2.1.17). Catalysed by enoyl-CoA hydratase: BFN03_11435, BFN03_17005, BFN03_05195.
* Acetoacetyl-CoA => Acetyl-CoA. 2 Acetyl-CoA <=> CoA + Acetoacetyl-CoA (R00238, EC 2.3.1.9). Catalysed by acetyl-CoA C-acetyltransferase: BFN03_14710, BFN03_14730, BFN03_17480, BFN03_15040, BFN03_02075, BFN03_10700, BFN03_00805, BFN03_03375.
* L-2-Aminoadipate 6-semialdehyde <=> L-2-Aminoadipate (R13037). Catalysed by L-aminoadipate-semialdehyde dehydrogenase: BFN03_04300.
* Enzyme N6-(dihydrolipoyl)lysine => Enzyme N6-(lipoyl)lysine. Enzyme N6-(dihydrolipoyl)lysine + NAD+ <=> Enzyme N6-(lipoyl)lysine + NADH + H+ (R07618, EC 1.8.1.4). Catalysed by dihydrolipoyl dehydrogenase: BFN03_13025, BFN03_19060.
* 4-Trimethylammoniobutanal => 4-Trimethylammoniobutanoate. 4-Trimethylammoniobutanal + NAD+ + H2O <=> 4-Trimethylammoniobutanoate + NADH + H+ (R03283, EC 1.2.1.3). Catalysed by aldehyde dehydrogenase (NAD+): BFN03_11920, BFN03_00735.
